Inorganic Ion Transport and Metabolism in Escherichia coli
Subsystem of Escherichia_coli_iCH360_wo_exchange (marco-corrao/metabolic_modelling), a genome-scale metabolic model of Escherichia coli. It holds 6 reactions and 13 genes.
The model file names no subsystems; reactions are grouped by the subsystem or pathway that their identifiers have in BiGG, VMH, KEGG or MetaCyc, so a group may be only a fragment of its pathway.

1. Sulfate transport via ABC system (periplasm) (SULabcpp), EC 3.6.3.25
   ATP [cytosol] + H2O [cytosol] + Sulfate [periplasm] => ADP [cytosol] + H+ [cytosol] + Phosphate [cytosol] + Sulfate [cytosol]
   Genes: (cysW and cysU and cysA and cysP) or (modB and modC and modA) or (cysA and cysW and cysU and sbp)

2. O2 transport via diffusion (periplasm) (O2tpp)
   O2 [periplasm] <=> O2 [cytosol]
   Genes: none (spontaneous)

3. Ammonia reversible transport (periplasm) (NH4tpp)
   Ammonium [periplasm] <=> Ammonium [cytosol]
   Genes: amtB (can also be spontaneous)

4. Sulfate transport in via proton symport (periplasm to cytoplasm) (SO4t2pp)
   H+ [periplasm] + Sulfate [periplasm] => H+ [cytosol] + Sulfate [cytosol]
   Genes: cysZ

5. Phosphate reversible transport via symport (periplasm) (PIt2rpp)
   H+ [periplasm] + Phosphate [periplasm] => H+ [cytosol] + Phosphate [cytosol]
   Genes: pitA or pitB

6. Phosphate export via facillated diffusion (periplasm) (PItpp)
   Phosphate [cytosol] => Phosphate [periplasm]
   Genes: yjbB